Terpenoid backbone biosynthesis in Firmicutes bacterium CAG:227 (metagenomic species pangenome msp_0163)
Subsystem of Gut microbiome atlas model msp_0163, a genome-scale metabolic model of Firmicutes bacterium CAG:227 (metagenomic species pangenome msp_0163). It holds 17 reactions.
The model file names no subsystems; reactions are grouped by the subsystem or pathway that their identifiers have in BiGG, VMH, KEGG or MetaCyc, so a group may be only a fragment of its pathway.

reaction | equation | compartment | EC | gene rule | PMID
rxn01500: (R)-Mevalonate:NAD+ oxidoreductase (CoA-acetylating) | 2 NAD + CoA + Mevalonic acid ⇌ 2 NADH + 2 H+ + HMG-CoA | cytosol | 1.1.1.88 | - | -
rxn01607: ATP:(R)-mevalonate 5-phosphotransferase | ATP + Mevalonic acid → ADP + 5-phosphomevalonate | cytosol | 2.7.1.36 | - | -
rxn02322: ATP:(R)-5-phosphomevalonate phosphotransferase | ATP + 5-phosphomevalonate ⇌ ADP + 5-diphosphomevalonate | cytosol | 2.7.4.2 | - | -
rxn00829: ATP:(R)-5-diphosphomevalonate carboxy-lyase (dehydrating) | ATP + 5-diphosphomevalonate → ADP + Phosphate + CO2 + Isopentenyldiphosphate | cytosol | 4.1.1.33 | - | -
rxn00830: Isopentenyl-diphosphate delta3-delta2-isomerase | Isopentenyldiphosphate ⇌ DMAPP | cytosol | 5.3.3.2 | - | -
rxn01213: Dimethylallyl-diphosphate:isopentenyl-diphosphate | Isopentenyldiphosphate + DMAPP → PPi + Geranyldiphosphate | cytosol | 2.5.1.1, 2.5.1.10, 2.5.1.29 | - | -
rxn01466: Geranyl-diphosphate:isopentenyl-diphosphate geranyltrans-transferase | Isopentenyldiphosphate + Geranyldiphosphate → PPi + Farnesyldiphosphate | cytosol | 2.5.1.1, 2.5.1.10, 2.5.1.29 | - | -
rxn01486: trans,trans-Farnesyl-diphosphate:isopentenyl-diphosphate | Isopentenyldiphosphate + Farnesyldiphosphate → PPi + Geranylgeranyl diphosphate | cytosol | 2.5.1.29 | - | -
rxn13477: Hexaprenyl-pyrophosphate-synthase | 3 Isopentenyldiphosphate + Farnesyldiphosphate → 3 PPi + all-trans-Hexaprenyl diphosphate | cytosol | 2.5.1.83 | - | -
rxn04308: di-trans,poly-cis-Decaprenyl-diphosphate:isopentenyl-diphosphate | 7 Isopentenyldiphosphate + trans,trans,cis-Geranylgeranyl diphosphate → 7 PPi + Bactoprenyl diphosphate | cytosol | 2.5.1.31 | - | -
rxn03907: CTP: 2-C-Methyl-D-erythritol 4-phosphate cytidylyltransferase | CTP + 2-C-methyl-D-erythritol4-phosphate ⇌ PPi + 4--cytidine5-diphospho-2-C-methyl-D-erythritol | cytosol | 2.7.7.60 | - | -
rxn03908: ATP: 4-(Cytidine 5'-diphospho)-2-C-methyl-D-erythritol | ATP + 4--cytidine5-diphospho-2-C-methyl-D-erythritol ⇌ ADP + 2-phospho-4--cytidine5-diphospho-2-C-methyl-D-erythritol | cytosol | 2.7.1.148 | - | -
rxn03910: 2-Phospho-4-(cytidine 5'-diphospho)-2-C-methyl-D-erythritol | CMP + 2-C-methyl-D-erythritol2-4-cyclodiphosphate → 2-phospho-4--cytidine5-diphospho-2-C-methyl-D-erythritol | cytosol | 4.6.1.12 | - | -
rxn03958: 1-Deoxy-D-xylulose-5-phosphate isomeroreductase | NADP + 2-C-methyl-D-erythritol4-phosphate ⇌ NADPH + H+ + 1-deoxy-D-xylulose5-phosphate | cytosol | 1.1.1.267 | - | -
rxn14070: (E)-4-hydroxy-3-methylbut-2-en-1-yl-diphosphate:oxidized ferredoxinoxidoreductase (hydrating) | 2-C-methyl-D-erythritol2-4-cyclodiphosphate + 2 Reducedferredoxin ⇌ H2O + 1-Hydroxy-2-methyl-2-butenyl 4-diphosphate + 2 Oxidizedferredoxin | cytosol | 1.17.7.1 | - | -
rxn04113: isopentenyl-diphosphate:NAD(P)+ oxidoreductase | NADPH + H+ + 1-Hydroxy-2-methyl-2-butenyl 4-diphosphate → H2O + NADP + Isopentenyldiphosphate | cytosol | 1.17.1.2 | - | -
rxn08352: 1-hydroxy-2-methyl-2-(E)-butenyl 4-diphosphate reductase (dmpp) | NADH + H+ + 1-Hydroxy-2-methyl-2-butenyl 4-diphosphate → H2O + NAD + DMAPP | cytosol | 1.17.1.2 | - | -